EKVX_Zielinski_2017_core (PhysiCelldFBA/dfba_sbml_models): Starch and sucrose metabolism
Organism: Homo sapiens
3 reactions and 5 genes.
The model file names no subsystems; reactions are grouped by the subsystem or pathway that their identifiers have in BiGG, VMH, KEGG or MetaCyc, so a group may be only a fragment of its pathway.

- Tyr-194 of apo-glycogenin protein (primer for glycogen synthesis) + 8 UDPglucose => primed glycogenin (glycogenin-8[1,4-Glc]) + 8 H+ + 8 UDP in the cytosol. glycogenin self-glucosylation, encoded by (GYG1 and GYS2) or (GYG2 and GYS1) or (GYG1 and GYS1) or (GYG2 and GYS2).
- primed glycogenin (glycogenin-8[1,4-Glc]) + 3 UDPglucose => glycogen, structure 1 (glycogenin-11[1,4-Glc]) + 3 H+ + 3 UDP in the cytosol. glycogen synthase (ggn -> glygn1), encoded by (GYG1 and GYS2) or (GYG2 and GYS2) or (GYG1 and GYS1) or (GYG2 and GYS1).
- glycogen, structure 1 (glycogenin-11[1,4-Glc]) => glycogen, structure 2 (glycogenin-1,6-{7[1,4-Glc], 4[1,4-Glc]}) in the cytosol. 1,4-alpha-glucan branching enzyme (glygn1 -> glygn2), encoded by GBE1.

Genes: GYG1, GYS2, GYG2, GYS1, GBE1